Monobactam biosynthesis - Enterobacteriaceae bacterium ENNIH2
KEGG pathway ebc00261
Organism: Enterobacteriaceae bacterium ENNIH2 (Prokaryotes > Bacteria > Enterobacteria > unclassified Enterobacteriaceae)
The steps and any description are KEGG's general ones. This genome's genes are matched to them by orthology.
Only part of this genome's gene assignments is listed here.
Class: Metabolism > Biosynthesis of other secondary metabolites

Reactions:
* L-Aspartate => 4-Phospho-L-aspartate. ATP + L-Aspartate <=> ADP + 4-Phospho-L-aspartate (R00480, EC 2.7.2.4). Catalysed by aspartate kinase: C2U52_06495, C2U52_22920; bifunctional aspartokinase / homoserine dehydrogenase 1: C2U52_03440; bifunctional aspartokinase / homoserine dehydrogenase 2: metL (C2U52_07520).
* Sulfate => Adenylyl sulfate. ATP + Sulfate <=> Diphosphate + Adenylyl sulfate (R00529, EC 2.7.7.4). Catalysed by sulfate adenylyltransferase subunit 1: C2U52_14395; sulfate adenylyltransferase subunit 2: C2U52_14390.
* Pyruvate + L-Aspartate 4-semialdehyde => (2S,4S)-4-Hydroxy-2,3,4,5-tetrahydrodipicolinate. L-Aspartate 4-semialdehyde + Pyruvate <=> (2S,4S)-4-Hydroxy-2,3,4,5-tetrahydrodipicolinate + H2O (R10147, EC 4.3.3.7). Catalysed by 4-hydroxy-tetrahydrodipicolinate synthase: C2U52_07775, C2U52_12740, C2U52_16150, C2U52_22490, C2U52_22775.
* (2S,4S)-4-Hydroxy-2,3,4,5-tetrahydrodipicolinate => 2,3,4,5-Tetrahydrodipicolinate. 2,3,4,5-Tetrahydrodipicolinate + NAD+ + H2O <=> (2S,4S)-4-Hydroxy-2,3,4,5-tetrahydrodipicolinate + NADH + H+ (R04198, EC 1.17.1.8). Catalysed by 4-hydroxy-tetrahydrodipicolinate reductase: C2U52_03270.
* (2S,4S)-4-Hydroxy-2,3,4,5-tetrahydrodipicolinate => 2,3,4,5-Tetrahydrodipicolinate. 2,3,4,5-Tetrahydrodipicolinate + NADP+ + H2O <=> (2S,4S)-4-Hydroxy-2,3,4,5-tetrahydrodipicolinate + NADPH + H+ (R04199, EC 1.17.1.8). Catalysed by 4-hydroxy-tetrahydrodipicolinate reductase: C2U52_03270.

Other genes on the map:
* asd (C2U52_10055): aspartate-semialdehyde dehydrogenase [K00133; EC 1.2.1.11]
